bin_24_unicycler (gzampieri/coco_paper): Nucleotide Salvage Pathway
Organism: an organism or community that the file does not name
72 reactions and 33 genes.
The model file names no subsystems; reactions are grouped by the subsystem or pathway that their identifiers have in BiGG, VMH, KEGG or MetaCyc, so a group may be only a fragment of its pathway.

reaction | equation | compartment | EC | gene rule | PMID
ADK1: Adenylate kinase | AMP + ATP <=> 2 ADP | cytosol | 2.7.4.3 | bin_24_unicycler__1_69 | -
ADK3: Adentylate kinase (GTP) | AMP + GTP <=> ADP + GDP | cytosol | 2.7.4.4 | bin_24_unicycler__1_69 or bin_24_unicycler__3_194 | -
ADPRDP: ADPribose diphosphatase | ADPribose + H2O => AMP + 2 H+ + Alpha-D-Ribose 5-phosphate | cytosol | 3.6.1.13 | bin_24_unicycler__2_232 | -
ATPHs: ATP amine hydrolysis (spontaneous) | ATP + H+ + H2O => ITP + Ammonium | cytosol | 3.5.4.18 | none (spontaneous) | -
ADK4: Adentylate kinase (ITP) | AMP + ITP <=> ADP + IDP | cytosol | - | bin_24_unicycler__1_69 | -
NTP10: Nucleoside-triphosphatase (ITP) | H2O + ITP => H+ + IDP + Phosphate | cytosol | 3.6.1.5 | bin_24_unicycler__2_109 | -
NTPP9: Nucleoside triphosphate pyrophosphorylase (itp) | H2O + ITP => H+ + IMP + Diphosphate | cytosol | 3.6.1.8 | bin_24_unicycler__1_220 | -
NTD11: 5'-nucleotidase (IMP) | H2O + IMP => Inosine + Phosphate | cytosol | 3.1.3.5 | bin_24_unicycler__2_195 | -
INSK: Insosine kinase | ATP + Inosine => ADP + H+ + IMP | cytosol | 2.7.1.73 | - | -
CSND: Cytosine deaminase | Cytosine + H+ + H2O => Ammonium + Uracil | cytosol | 3.5.4.1 | bin_24_unicycler__13_23 | -
DURADx: Dihydrouracil dehydrogenase (NAD) | 5,6-dihydrouracil + NAD+ <=> H+ + NADH + Uracil | cytosol | 1.3.1.1 | bin_24_unicycler__14_17 | -
DURIPP: Deoxyuridine phosphorylase | Deoxyuridine + Phosphate <=> 2-Deoxy-D-ribose 1-phosphate + Uracil | cytosol | 2.4.2.4 | bin_24_unicycler__2_228 | -
PUNP2: Purine-nucleoside phosphorylase (Deoxyadenosine) | Deoxyadenosine + Phosphate <=> 2-Deoxy-D-ribose 1-phosphate + Adenine | cytosol | 2.4.2.1 | - | -
PUNP6: Purine-nucleoside phosphorylase (Deoxyinosine) | Deoxyinosine + Phosphate <=> 2-Deoxy-D-ribose 1-phosphate + Hypoxanthine | cytosol | 2.4.2.4 | - | -
TMDPP: Thymidine phosphorylase | Phosphate + Thymidine <=> 2-Deoxy-D-ribose 1-phosphate + Thymine | cytosol | 2.4.2.4 | bin_24_unicycler__2_228 | -
HXAND: Hypoxanthine dehydrogenase | H2O + Hypoxanthine + NAD+ => H+ + NADH + Xanthine | cytosol | 1.17.1.4 | bin_24_unicycler__14_14 or bin_24_unicycler__14_16 or bin_24_unicycler__14_19 or bin_24_unicycler__2_292 or (bin_24_unicycler__14_16 and bin_24_unicycler__14_21) or (bin_24_unicycler__14_21 and bin_24_unicycler__2_290 and bin_24_unicycler__2_292) | -
XAND: Xanthine dehydrogenase | H2O + NAD+ + Xanthine => H+ + NADH + Urate | cytosol | 1.17.1.4 | bin_24_unicycler__14_14 or bin_24_unicycler__14_16 or bin_24_unicycler__14_19 or bin_24_unicycler__2_292 or (bin_24_unicycler__14_16 and bin_24_unicycler__14_21) or (bin_24_unicycler__14_21 and bin_24_unicycler__2_290 and bin_24_unicycler__2_292) | -
HXPRT: Hypoxanthine phosphoribosyltransferase (Hypoxanthine) | Hypoxanthine + 5-Phospho-alpha-D-ribose 1-diphosphate => IMP + Diphosphate | cytosol | 2.4.2.8 | bin_24_unicycler__7_44 | -
ADD: Adenine deaminase | Adenine + H+ + H2O => Hypoxanthine + Ammonium | cytosol | 3.5.4.2 | bin_24_unicycler__1_173 | -
PUNP1: Purine-nucleoside phosphorylase (Adenosine) | Adenosine + Phosphate <=> Adenine + Alpha-D-Ribose 1-phosphate | cytosol | 2.4.2.1 | - | -
PYNP2r: Pyrimidine-nucleoside phosphorylase (uracil) | Phosphate + Uridine <=> Alpha-D-Ribose 1-phosphate + Uracil | cytosol | 2.4.2.3 | bin_24_unicycler__2_228 | -
UPPRT: Uracil phosphoribosyltransferase | 5-Phospho-alpha-D-ribose 1-diphosphate + Uracil => Diphosphate + UMP | cytosol | 2.4.2.9 | bin_24_unicycler__2_37 or bin_24_unicycler__6_41 | -
NTD2: 5'-nucleotidase (UMP) | H2O + UMP => Phosphate + Uridine | cytosol | 3.1.3.5 | bin_24_unicycler__2_195 | -
UMPK: UMP kinase | ATP + UMP <=> ADP + UDP | cytosol | 2.7.4.4 | bin_24_unicycler__2_207 or bin_24_unicycler__3_96 | -
CYTK1: Cytidylate kinase (CMP) | ATP + CMP <=> ADP + CDP | cytosol | 2.7.4.25 | bin_24_unicycler__2_207 | -
RNDR3: Ribonucleoside-diphosphate reductase (CDP) | CDP + Reduced thioredoxin => DCDP + H2O + Oxidized thioredoxin | cytosol | 1.17.4.1 | bin_24_unicycler__1_154 | -
CYTK2: Cytidylate kinase (dCMP) | ATP + DCMP <=> ADP + DCDP | cytosol | 2.7.4.25 | bin_24_unicycler__2_207 | -
NDPK7: Nucleoside-diphosphate kinase (ATP:dCDP) | ATP + DCDP <=> ADP + DCTP | cytosol | 2.7.4.6 | - | -
NTPP3: Nucleoside triphosphate pyrophosphorylase (dctp) | DCTP + H2O => DCMP + H+ + Diphosphate | cytosol | 3.6.1.65 | bin_24_unicycler__1_220 or bin_24_unicycler__3_47 | -
NTD3: 5'-nucleotidase (dCMP) | DCMP + H2O => Deoxycytidine + Phosphate | cytosol | 3.1.3.89 | bin_24_unicycler__2_195 | -
DCYTD: Deoxycytidine deaminase | Deoxycytidine + H+ + H2O => Deoxyuridine + Ammonium | cytosol | 3.5.4.5 | bin_24_unicycler__3_179 | -
DATPHs: DATP amine hydrolysis (spontaneous) | DATP + H+ + H2O => DITP + Ammonium | cytosol | - | none (spontaneous) | -
NTPP10: Nucleoside triphosphate pyrophosphorylase (ditp) | DITP + H2O => DIMP + H+ + Diphosphate | cytosol | 3.6.1.66 | bin_24_unicycler__1_220 | -
NTD12: 5'-nucleotidase (dIMP) | DIMP + H2O => Deoxyinosine + Phosphate | cytosol | - | - | -
DGUNC: Diguanylate cyclase | 2 GTP => 2 Diphosphate + Cyclic diguanosine monophosphate | cytosol | - | bin_24_unicycler__1_193 or bin_24_unicycler__2_242 or bin_24_unicycler__6_63 or bin_24_unicycler__7_24 or bin_24_unicycler__7_33 | -
GUAPRT: Guanine phosphoribosyltransferase | Guanine + 5-Phospho-alpha-D-ribose 1-diphosphate => GMP + Diphosphate | cytosol | 2.4.2.8 | bin_24_unicycler__7_44 | -
GK1: Guanylate kinase (GMP:ATP) | ATP + GMP <=> ADP + GDP | cytosol | 2.7.4.8 | bin_24_unicycler__3_194 | -
NTD9: 5'-nucleotidase (GMP) | GMP + H2O => Guanosine + Phosphate | cytosol | 3.1.3.5 | bin_24_unicycler__2_195 | -
LDGUNPD: Linear diguanylate phosphodiesterase | H2O + 5-Phosphoguanylyl(3->5)guanosine => 2 GMP + H+ | cytosol | - | - | -
NDPK2: Nucleoside-diphosphate kinase (ATP:UDP) | ATP + UDP <=> ADP + UTP | cytosol | 2.7.4.6 | - | -
NTPP8: Nucleoside triphosphate pyrophosphorylase (utp) | H2O + UTP => H+ + Diphosphate + UMP | cytosol | 3.6.1.8 | bin_24_unicycler__1_220 | -
NNATr: Nicotinate-nucleotide adenylyltransferase | ATP + H+ + Nicotinate D-ribonucleotide <=> Deamino-NAD+ + Diphosphate | cytosol | 2.7.7.18 | bin_24_unicycler__3_150 | -
NTD10: 5'-nucleotidase (XMP) | H2O + Xanthosine 5'-phosphate => Phosphate + Xanthosine | cytosol | 3.1.3.5 | bin_24_unicycler__2_195 | -
NTD4: 5'-nucleotidase (CMP) | CMP + H2O => Cytidine + Phosphate | cytosol | 3.1.3.91 | bin_24_unicycler__2_195 | -
CYTD: Cytidine deaminase | Cytidine + H+ + H2O => Ammonium + Uridine | cytosol | 3.5.4.5 | bin_24_unicycler__3_179 | -
NTD7: 5'-nucleotidase (AMP) | AMP + H2O => Adenosine + Phosphate | cytosol | 3.1.3.5 | bin_24_unicycler__2_195 | -
ADNK1: Adenosine kinase | Adenosine + ATP => ADP + AMP + H+ | cytosol | 2.7.1.74 | bin_24_unicycler__1_69 | -
NTP3: Nucleoside-triphosphatase (GTP) | GTP + H2O => GDP + H+ + Phosphate | cytosol | 3.6.5.6 | bin_24_unicycler__2_109 | -
NTP5: Nucleoside-triphosphatase (CTP) | CTP + H2O => CDP + H+ + Phosphate | cytosol | 3.6.1.5 | bin_24_unicycler__2_109 | -
NTPP2: Nucleoside triphosphate pyrophosphorylase (gtp) | GTP + H2O => GMP + H+ + Diphosphate | cytosol | 3.6.1.8 | bin_24_unicycler__1_220 or bin_24_unicycler__3_47 | -
NTPP4: Nucleoside triphosphate pyrophosphorylase (ctp) | CTP + H2O => CMP + H+ + Diphosphate | cytosol | 3.6.1.8 | bin_24_unicycler__1_220 or bin_24_unicycler__3_47 | -
NTPP5: Nucleoside triphosphate pyrophosphorylase (datp) | DATP + H2O => DAMP + H+ + Diphosphate | cytosol | 3.6.1.19 | bin_24_unicycler__1_220 | -
DADK: Deoxyadenylate kinase | ATP + DAMP <=> ADP + DADP | cytosol | 2.7.4.3 | bin_24_unicycler__1_69 | -
NTD6: 5'-nucleotidase (dAMP) | DAMP + H2O => Deoxyadenosine + Phosphate | cytosol | 3.1.3.89 | bin_24_unicycler__2_195 | -
NTPP6: Nucleoside triphosphate pyrophosphorylase (atp) | ATP + H2O => AMP + H+ + Diphosphate | cytosol | 3.6.1.8 | bin_24_unicycler__1_220 | -
RNDR1: Ribonucleoside-diphosphate reductase (ADP) | ADP + Reduced thioredoxin => DADP + H2O + Oxidized thioredoxin | cytosol | 1.17.4.1 | bin_24_unicycler__1_154 | -
RNDR2: Ribonucleoside-diphosphate reductase (GDP) | GDP + Reduced thioredoxin => DGDP + H2O + Oxidized thioredoxin | cytosol | 1.17.4.1 | bin_24_unicycler__1_154 | -
DGK1: Deoxyguanylate kinase (dGMP:ATP) | ATP + DGMP <=> ADP + DGDP | cytosol | 2.7.4.8 | bin_24_unicycler__3_194 | -
NDPK5: Nucleoside-diphosphate kinase (ATP:dGDP) | ATP + DGDP <=> ADP + DGTP | cytosol | 2.7.4.6 | - | -
NTPP1: Nucleoside triphosphate pyrophosphorylase (dgtp) | DGTP + H2O => DGMP + H+ + Diphosphate | cytosol | 3.6.1.19 | bin_24_unicycler__1_220 or bin_24_unicycler__3_47 | -
NTD8: 5'-nucleotidase (dGMP) | DGMP + H2O => Deoxyguanosine + Phosphate | cytosol | 3.1.3.89 | bin_24_unicycler__2_195 | -
RNDR4: Ribonucleoside-diphosphate reductase (UDP) | Reduced thioredoxin + UDP => DUDP + H2O + Oxidized thioredoxin | cytosol | 1.17.4.1 | bin_24_unicycler__1_154 | -
NDPK6: Nucleoside-diphosphate kinase (ATP:dUDP) | ATP + DUDP <=> ADP + DUTP | cytosol | 2.7.4.6 | - | -
DUTPDP: DUTP diphosphatase | DUTP + H2O => DUMP + H+ + Diphosphate | cytosol | 3.6.1.23 | bin_24_unicycler__9_4 | -
NTD1: 5'-nucleotidase (dUMP) | DUMP + H2O => Deoxyuridine + Phosphate | cytosol | 3.1.3.89 | bin_24_unicycler__2_195 | -
TMDS: Thymidylate synthase | DUMP + 5,10-Methylenetetrahydrofolate => 7,8-Dihydrofolate + DTMP | cytosol | 2.1.1.45 | bin_24_unicycler__1_116 | -
DTMPK: DTMP kinase | ATP + DTMP <=> ADP + DTDP | cytosol | 2.7.4.9 | bin_24_unicycler__5_80 | -
NDPK4: Nucleoside-diphosphate kinase (ATP:dTDP) | ATP + DTDP <=> ADP + DTTP | cytosol | 2.7.4.6 | - | -
NTPP7: Nucleoside triphosphate pyrophosphorylase (dttp) | DTTP + H2O => DTMP + H+ + Diphosphate | cytosol | 3.6.1.19 | bin_24_unicycler__1_220 | -
NTD5: 5'-nucleotidase (dTMP) | DTMP + H2O => Phosphate + Thymidine | cytosol | 3.1.3.89 | bin_24_unicycler__2_195 | -
TMDK1: Thymidine kinase (ATP:thymidine) | ATP + Thymidine => ADP + DTMP + H+ | cytosol | 2.7.1.21 | bin_24_unicycler__5_80 | -
URIDK2r: Uridylate kinase (dUMP) | ATP + DUMP <=> ADP + DUDP | cytosol | 2.7.4.9 | bin_24_unicycler__2_207 or bin_24_unicycler__3_96 or bin_24_unicycler__5_80 | -

Genes: bin_24_unicycler__1_173, bin_24_unicycler__1_69, bin_24_unicycler__3_194, bin_24_unicycler__2_232, bin_24_unicycler__13_23, bin_24_unicycler__3_179, bin_24_unicycler__2_207, bin_24_unicycler__1_193, bin_24_unicycler__2_242, bin_24_unicycler__6_63, bin_24_unicycler__7_24, bin_24_unicycler__7_33, bin_24_unicycler__5_80, bin_24_unicycler__14_17, bin_24_unicycler__2_228, bin_24_unicycler__9_4, bin_24_unicycler__7_44, bin_24_unicycler__14_14, bin_24_unicycler__14_16, bin_24_unicycler__14_19, bin_24_unicycler__2_292, bin_24_unicycler__14_21, bin_24_unicycler__2_290, bin_24_unicycler__3_150, bin_24_unicycler__2_195, bin_24_unicycler__2_109, bin_24_unicycler__1_220, bin_24_unicycler__3_47, bin_24_unicycler__1_154, bin_24_unicycler__1_116, bin_24_unicycler__3_96, bin_24_unicycler__2_37, bin_24_unicycler__6_41